ArabidopsisJuvenileLeafModel (emilpaulitz/PCM): Fructose and mannose metabolism
Organism: Arabidopsis thaliana
20 reactions and 24 genes.

- D-Fructose 1-phosphate <-> dihydroxyacetone phosphate + D-Glyceraldehyde in the cytoplasm. D-Fructose 1-phosphate D-glyceraldehyde-3-phosphate-lyase (EC 4.1.2.13), encoded by PDE345 or FBA1 or FBA6 or FBA8 or FBA7 or FBA5 or FBA2 or FBA4.
- L-Fuculose 1-phosphate <-> dihydroxyacetone phosphate + L-lactaldehyde in the cytoplasm. L-Fuculose-1-phosphate lactaldehyde-lyase (EC 4.1.2.17), no gene assigned.
- L-Rhamnulose 1-phosphate <-> dihydroxyacetone phosphate + L-lactaldehyde in the cytoplasm. L-Rhamnulose-1-phosphate lactaldehyde-lyase (EC 4.1.2.19), no gene assigned.
- D-Fructose 1-phosphate <-> dihydroxyacetone phosphate + D-Glyceraldehyde in the mitochondrion. D-Fructose 1-phosphate D-glyceraldehyde-3-phosphate-lyase (EC 4.1.2.13), encoded by PDE345 or FBA1 or FBA6 or FBA8 or FBA7 or FBA5 or FBA2 or FBA4.
- D-Fructose 1-phosphate <-> dihydroxyacetone phosphate + D-Glyceraldehyde in the plastid. D-Fructose 1-phosphate D-glyceraldehyde-3-phosphate-lyase (EC 4.1.2.13), encoded by PDE345 or FBA1 or FBA6 or FBA8 or FBA7 or FBA5 or FBA2 or FBA4.
- L-Fuculose 1-phosphate <-> dihydroxyacetone phosphate + L-lactaldehyde in the plastid. L-Fuculose-1-phosphate lactaldehyde-lyase (EC 4.1.2.17), no gene assigned.
- L-Rhamnose <-> L-Rhamnulose in the cytoplasm. L-Rhamnose ketol-isomerase (EC 5.3.1.14), no gene assigned.
- L-Rhamnulose + ATP -> L-Rhamnulose 1-phosphate + ADP in the cytoplasm. ATP:L-rhamnulose 1-phosphotransferase (EC 2.7.1.5), no gene assigned.
- H2O + mannitol-1-phosphate <-> mannitol + phosphate + 3 H+ in the cytoplasm. Mannitol-1-phosphatase (EC 3.1.3.22), no gene assigned.
- mannitol-1-phosphate + H2O <-> phosphate + 3 H+ + mannitol in the mitochondrion. Mannitol-1-phosphatase (EC 3.1.3.22), no gene assigned.
- NAD+ + D-sorbitol <-> NADH + D-fructose + H+ in the cytoplasm. D-Glucitol:NAD+ 2-oxidoreductase (EC 1.1.1.14), encoded by AT5G51970.
- D-fructose + ATP -> beta-D-Fructose 6-phosphate + ADP in the cytoplasm. ATP:D-fructose 6-phosphotransferase (EC 2.7.1.1), encoded by HXK3 or HXK2 or HXK1 or HKL3 or AT1G06030 or AT1G66430 or AT2G31390 or AT3G59480 or AT4G10260 or AT5G51830.
- beta-D-Fructose 6-phosphate + diphosphate <-> beta-D-Fructose 1,6-bisphosphate + phosphate + 3 H+ in the cytoplasm. diphosphate:beta-D-fructose-6-phosphate 1-phosphotransferase (EC 2.7.1.90), encoded by AT1G12000 or AT1G20950 or AT1G76550 or MEE51.
- alpha-D-glucose <-> D-fructose in the endoplasmic_reticulum. alpha-D-Glucose aldose-ketose-isomerase (EC 5.3.1.5), encoded by AT5G57655.
- alpha-D-glucose <-> D-fructose in the vacuole. alpha-D-Glucose aldose-ketose-isomerase (EC 5.3.1.5), encoded by AT5G57655.
- D-Fructose 1-phosphate + ATP -> beta-D-Fructose 1,6-bisphosphate + ADP in the cytoplasm. ATP:D-fructose-1-phosphate 6-phosphotransferase (EC 2.7.1.56), no gene assigned.
- ATP + D-Fructose 1-phosphate -> ADP + beta-D-Fructose 1,6-bisphosphate in the mitochondrion. ATP:D-fructose-1-phosphate 6-phosphotransferase (EC 2.7.1.56), no gene assigned.
- ATP + D-Fructose 1-phosphate -> beta-D-Fructose 1,6-bisphosphate + ADP in the plastid. ATP:D-fructose-1-phosphate 6-phosphotransferase (EC 2.7.1.56), no gene assigned.
- ATP + D-fructose -> ADP + beta-D-Fructose 6-phosphate in the plastid. ATP:D-fructose 6-phosphotransferase (EC 2.7.1.1), encoded by HXK3 or HXK2 or HXK1 or HKL3 or AT1G06030 or AT1G66430 or AT2G31390 or AT3G59480 or AT4G10260 or AT5G51830.
- D-fructose + ATP -> ADP + beta-D-Fructose 6-phosphate in the mitochondrion. ATP:D-fructose 6-phosphotransferase (EC 2.7.1.1), encoded by HXK3 or HXK2 or HXK1 or HKL3 or AT1G06030 or AT1G66430 or AT2G31390 or AT3G59480 or AT4G10260 or AT5G51830.